glutaminyl-tRNAgln biosynthesis via transamidation in an organism or community that the file does not name
Subsystem of output (mishakula-group/BioEMMA_article), a genome-scale metabolic model of an organism or community that the file does not name. It holds 5 reactions and 5 genes.

- H2O + L-Glutamine => NH3 + L-Glutamate in the cytosol. L-Glutamine amidohydrolase (EC 3.5.1.38, 3.5.1.1), encoded by BJKHBEAE_04026 or BJKHBEAE_00221. KEGG R00256; MetaNetX MNXR100030.
- ATP + L-Glutamate + tRNA-Glu => PPi + H+ + AMP + L-Glutamyl-tRNA-Glu in the cytosol. L-Glutamate:tRNA(Glu) ligase (AMP-forming) (EC 6.1.1.17), encoded by BJKHBEAE_04321. KEGG R05578; MetaNetX MNXR100295.
- H2O + L-Asparagine => NH3 + L-Aspartate in the cytosol. L-Asparagine amidohydrolase (EC 3.5.1.38, 3.5.1.1), encoded by BJKHBEAE_04026 or BJKHBEAE_00221. KEGG R00485; MetaNetX MNXR96056.
- L-Aspartate => NH3 + Fumarate in the cytosol. L-Aspartate ammonia-lyase (EC 4.3.1.1), encoded by BJKHBEAE_04026 or BJKHBEAE_00221 or BJKHBEAE_00382 or BJKHBEAE_01828. KEGG R00490; MetaNetX MNXR96099.
- H2O + D-Glutamine => NH3 + D-Glutamate in the cytosol. D-Glutamine amidohydrolase (EC 3.5.1.38, 3.5.1.1), encoded by BJKHBEAE_04026 or BJKHBEAE_00221. KEGG R01579; MetaNetX MNXR107063.